Butanoate metabolism in an organism or community that the file does not name
Subsystem of SRR9206224.asm1 (Gibbons-Lab/2021_microbiome_course_data), a genome-scale metabolic model of an organism or community that the file does not name. It holds 13 reactions and 11 genes.
The model file names no subsystems; reactions are grouped by the subsystem or pathway that their identifiers have in BiGG, VMH, KEGG or MetaCyc, so a group may be only a fragment of its pathway.

reaction | equation | compartment | EC | gene rule | PMID
Alcohol dehydrogenase (butanol) NADP depnedent | Butanol + NADP+ → Butanal + H+ + NADPH | cytosol | 1.1.1.-, 1.1.1.1, 1.1.1.188, 1.1.1.2, 1.1.1.21 | k141_25_130 | -
Butanol synthase | Butanal + H+ + NADH ⇌ 1-Butanol + NAD+ | cytosol | 1.1.1.- | k141_19_208 or k141_25_130 or k141_25_26 or k141_27_51 or k141_42_32 | -
Butanol synthase (NADPH) | Butanal + H+ + NADPH → 1-Butanol + NADP+ | cytosol | 1.1.1.-, 1.1.1.1, 1.1.1.188, 1.1.1.2, 1.1.1.21 | k141_25_130 | -
3-HYDROXYBUTYRATE-DEHYDROGENASE-RXN | (R)-3-Hydroxybutanoate + NAD+ ⇌ Acetoacetate + H+ + NADH | cytosol | 1.1.1.30 | - | -
BNOCA | Butanoyl-CoA + H+ + NADPH → Butanal + CoA + NADP+ | cytosol | - | k141_25_130 | -
Butyryl-coA reductase (NADH) | Butanoyl-CoA + H+ + NADH → Butanal + CoA + NAD+ | cytosol | 1.2.1.10, 1.2.1.57, 1.2.1.87 | k141_25_130 | -
R R  butanediol dehydrogenase | R R 2 3 Butanediol + NAD+ ⇌ R Acetoin + H+ + NADH | cytosol | 1.1.1.4 | k141_27_54 | -
Acetoin dehydrogenase | R Acetoin + NAD+ → Diacetyl + H+ + NADH | cytosol | 1.1.1.303 | k141_27_51 | -
ACTD_1 | Diacetyl + NADH + H+ → R Acetoin + NAD+ | cytosol | - | k141_39_57 | -
SAOR | Diacetyl + NADH + H+ → S-acetoin + NAD+ | cytosol | - | k141_39_57 | -
AAAN | Acetaldehyde + Acetyl-CoA + H+ + NADH ⇌ S-acetoin + CoA + NAD+ | cytosol | - | k141_43_35 and k141_4_96 | -
HCO3 equilibration reaction | CO2 + H2O ⇌ H+ + Bicarbonate | cytosol | 4.2.1.1 | k141_4_150 (can also be spontaneous) | -
HMGL_2 | Hydroxymethylglutaryl CoA → Acetoacetate + Acetyl-CoA | cytosol | - | k141_7_243 | -

Genes: k141_43_35, k141_4_96, k141_27_51, k141_39_57, k141_25_130, k141_27_54, k141_19_208, k141_25_26, k141_42_32, k141_4_150, k141_7_243